A KEGG organism pathway
Organism: Aeromonas sanarellii (Prokaryotes > Bacteria > other Gammaproteobacteria > Aeromonas)
Derived from the reference map by orthology, which does not show that the pathway is active here.

Reaction sequence 1:
Step 1: D-Fructose 6-phosphate => D-Glucosamine 6-phosphate. L-Glutamine + D-Fructose 6-phosphate <=> L-Glutamate + D-Glucosamine 6-phosphate (R00768, EC 2.6.1.16). Catalysed by glutamine---fructose-6-phosphate transaminase (isomerizing): glmS (KXJ75_24400).
Step 2: D-Glucosamine 6-phosphate => alpha-D-Glucosamine 1-phosphate. alpha-D-Glucosamine 1-phosphate <=> D-Glucosamine 6-phosphate (R02060, EC 5.4.2.10). Catalysed by phosphoglucosamine mutase: glmM (KXJ75_05535).
Step 3: alpha-D-Glucosamine 1-phosphate => N-Acetyl-alpha-D-glucosamine 1-phosphate. Acetyl-CoA + alpha-D-Glucosamine 1-phosphate <=> CoA + N-Acetyl-alpha-D-glucosamine 1-phosphate (R05332, EC 2.3.1.157). Catalysed by bifunctional UDP-N-acetylglucosamine pyrophosphorylase / glucosamine-1-phosphate N-acetyltransferase: glmU (KXJ75_24430).
Step 4: N-Acetyl-alpha-D-glucosamine 1-phosphate => UDP-N-acetyl-alpha-D-glucosamine. UTP + N-Acetyl-alpha-D-glucosamine 1-phosphate <=> Diphosphate + UDP-N-acetyl-alpha-D-glucosamine (R00416, EC 2.7.7.23). Catalysed by bifunctional UDP-N-acetylglucosamine pyrophosphorylase / glucosamine-1-phosphate N-acetyltransferase: glmU.
Step 5: UDP-N-acetyl-alpha-D-glucosamine => UDP-N-acetyl-3-(1-carboxyvinyl)-D-glucosamine. Phosphoenolpyruvate + UDP-N-acetyl-alpha-D-glucosamine <=> UDP-N-acetyl-3-(1-carboxyvinyl)-D-glucosamine + Orthophosphate (R00660, EC 2.5.1.7). Catalysed by UDP-N-acetylglucosamine 1-carboxyvinyltransferase: murA (KXJ75_22020).
Step 6: UDP-N-acetyl-3-(1-carboxyvinyl)-D-glucosamine => UDP-N-acetylmuramate. UDP-N-acetylmuramate + NAD+ <=> UDP-N-acetyl-3-(1-carboxyvinyl)-D-glucosamine + NADH + H+ (R03191, EC 1.3.1.98). Catalysed by UDP-N-acetylmuramate dehydrogenase: murB (KXJ75_22810). Alternatively: UDP-N-acetylmuramate + NADP+ <=> UDP-N-acetyl-3-(1-carboxyvinyl)-D-glucosamine + NADPH + H+ (R03192, EC 1.3.1.98). Catalysed by UDP-N-acetylmuramate dehydrogenase: murB.

Reaction sequence 2:
Step 1: Sedoheptulose 7-phosphate <=> D-glycero-beta-D-manno-Heptose 7-phosphate (R05645, EC 5.3.1.28). Catalysed by D-sedoheptulose 7-phosphate isomerase: lpcA (KXJ75_08325).
Step 2: D-glycero-beta-D-manno-Heptose 7-phosphate => D-glycero-beta-D-manno-Heptose 1,7-bisphosphate. ATP + D-glycero-beta-D-manno-Heptose 7-phosphate <=> ADP + D-glycero-beta-D-manno-Heptose 1,7-bisphosphate (R05646, EC 2.7.1.167). Catalysed by D-beta-D-heptose 7-phosphate kinase / D-beta-D-heptose 1-phosphate adenosyltransferase: hldE (KXJ75_21810).
Step 3: D-glycero-beta-D-manno-Heptose 1,7-bisphosphate => D-glycero-beta-D-manno-Heptose 1-phosphate. D-glycero-beta-D-manno-Heptose 1,7-bisphosphate + H2O <=> D-glycero-beta-D-manno-Heptose 1-phosphate + Orthophosphate (R05647, EC 3.1.3.82). Catalysed by D-glycero-D-manno-heptose 1,7-bisphosphate phosphatase: gmhB (KXJ75_22685).
Step 4: D-glycero-beta-D-manno-Heptose 1-phosphate => ADP-D-glycero-beta-D-manno-heptose. ATP + D-glycero-beta-D-manno-Heptose 1-phosphate <=> Diphosphate + ADP-D-glycero-beta-D-manno-heptose (R05644, EC 2.7.7.70). Catalysed by D-beta-D-heptose 7-phosphate kinase / D-beta-D-heptose 1-phosphate adenosyltransferase: hldE.
Step 5: ADP-D-glycero-beta-D-manno-heptose <=> ADP-L-glycero-beta-D-manno-heptose (R05176, EC 5.1.3.20). Catalysed by ADP-L-glycero-D-manno-heptose 6-epimerase: rfaD (KXJ75_00530).

Reaction sequence 3:
Step 1: D-Ribulose 5-phosphate => D-Arabinose 5-phosphate. D-Arabinose 5-phosphate <=> D-Ribulose 5-phosphate (R01530, EC 5.3.1.13). Catalysed by arabinose-5-phosphate isomerase: KXJ75_21985.
Step 2: D-Arabinose 5-phosphate => 3-Deoxy-D-manno-octulosonate 8-phosphate. 3-Deoxy-D-manno-octulosonate 8-phosphate + Orthophosphate <=> Phosphoenolpyruvate + D-Arabinose 5-phosphate + H2O (R03254, EC 2.5.1.55). Catalysed by 2-dehydro-3-deoxyphosphooctonate aldolase (KDO 8-P synthase): kdsA (KXJ75_06490).
Step 3: 3-Deoxy-D-manno-octulosonate 8-phosphate => 3-Deoxy-D-manno-octulosonate. 3-Deoxy-D-manno-octulosonate 8-phosphate + H2O <=> 3-Deoxy-D-manno-octulosonate + Orthophosphate (R03350, EC 3.1.3.45). Catalysed by 3-deoxy-D-manno-octulosonate 8-phosphate phosphatase (KDO 8-P phosphatase): kdsC (KXJ75_21980).
Step 4: 3-Deoxy-D-manno-octulosonate => CMP-3-deoxy-D-manno-octulosonate. CTP + 3-Deoxy-D-manno-octulosonate <=> Diphosphate + CMP-3-deoxy-D-manno-octulosonate (R03351, EC 2.7.7.38). Catalysed by 3-deoxy-manno-octulosonate cytidylyltransferase (CMP-KDO synthetase): kdsB (KXJ75_15195).

Reaction sequence 4:
Step 1: alpha-D-Glucose => alpha-D-Glucose 6-phosphate. ATP + alpha-D-Glucose <=> ADP + alpha-D-Glucose 6-phosphate (R01786, EC 2.7.1.2). Catalysed by glucokinase: glk (KXJ75_15965). Alternatively: Polyphosphate + alpha-D-Glucose <=> Polyphosphate + alpha-D-Glucose 6-phosphate (R02189, EC 2.7.1.63). Catalysed by polyphosphate glucokinase: KXJ75_19395.
Step 2: alpha-D-Glucose 6-phosphate => D-Glucose 1-phosphate. D-Glucose 1-phosphate <=> alpha-D-Glucose 6-phosphate (R00959, EC 5.4.2.2). Catalysed by phosphoglucomutase: pgm (KXJ75_08150).
Step 3: D-Glucose 1-phosphate => UDP-glucose. UTP + D-Glucose 1-phosphate <=> Diphosphate + UDP-glucose (R00289, EC 2.7.7.9). Catalysed by UTP--glucose-1-phosphate uridylyltransferase: galU (KXJ75_04395).

Reaction sequence 5:
Step 1: D-Glucose 1-phosphate => dTDP-glucose. dTTP + D-Glucose 1-phosphate <=> Diphosphate + dTDP-glucose (R02328, EC 2.7.7.24). Catalysed by glucose-1-phosphate thymidylyltransferase: rfbA (KXJ75_15930).
Step 2: dTDP-glucose => dTDP-4-oxo-6-deoxy-D-glucose. dTDP-glucose <=> dTDP-4-oxo-6-deoxy-D-glucose + H2O (R06513, EC 4.2.1.46). Catalysed by dTDP-glucose 4,6-dehydratase: rfbB (KXJ75_15940).
Step 3: dTDP-4-oxo-6-deoxy-D-glucose <=> dTDP-4-dehydro-beta-L-rhamnose (R06514, EC 5.1.3.13). Catalysed by dTDP-4-dehydrorhamnose 3,5-epimerase: KXJ75_00340, rfbC (KXJ75_15850), rfbC (KXJ75_15925).
Step 4: dTDP-4-dehydro-beta-L-rhamnose => dTDP-L-rhamnose. dTDP-L-rhamnose + NADP+ <=> dTDP-4-dehydro-beta-L-rhamnose + NADPH + H+ (R02777, EC 1.1.1.133). Catalysed by dTDP-4-dehydrorhamnose reductase: rfbD (KXJ75_15855), rfbD (KXJ75_15935).

Reaction sequence 6:
Step 1: D-Glucose 1-phosphate => dTDP-glucose. Reaction R02328 (rfbA), as in step 1 of reaction sequence 5.
Step 2: dTDP-glucose => dTDP-4-oxo-6-deoxy-D-glucose. Reaction R06513 (rfbB), as in step 2 of reaction sequence 5.
Step 3: dTDP-4-oxo-6-deoxy-D-glucose => dTDP-4-amino-4,6-dideoxy-D-glucose. dTDP-4-amino-4,6-dideoxy-D-glucose + 2-Oxoglutarate <=> dTDP-4-oxo-6-deoxy-D-glucose + L-Glutamate (R02773, EC 2.6.1.33). Catalysed by dTDP-4-amino-4,6-dideoxy-D-glucose transaminase: vioA (KXJ75_15915).
Step 4: dTDP-4-amino-4,6-dideoxy-D-glucose => dTDP-4-acetamido-4,6-dideoxy-D-glucose. Acetyl-CoA + dTDP-4-amino-4,6-dideoxy-D-glucose <=> CoA + dTDP-4-acetamido-4,6-dideoxy-D-glucose (R10174, EC 2.3.1.209). Catalysed by dTDP-4-amino-4,6-dideoxy-D-glucose acyltransferase: KXJ75_15910.

Reaction sequence 7:
Step 1: D-Fructose 6-phosphate <=> D-Mannose 6-phosphate. D-Mannose 6-phosphate <=> D-Fructose 6-phosphate (R00772, EC 5.3.1.8). Catalysed by mannose-6-phosphate isomerase: manA (KXJ75_15955).
Step 2: D-Mannose 6-phosphate <=> D-Mannose 1-phosphate (R01818, EC 5.4.2.8). Catalysed by phosphomannomutase: KXJ75_15865.
Step 3: D-Mannose 1-phosphate => GDP-mannose. GTP + D-Mannose 1-phosphate <=> Diphosphate + GDP-mannose (R00885, EC 2.7.7.13). Catalysed by mannose-1-phosphate guanylyltransferase: KXJ75_15870.

Reaction sequence 8:
Step 1: alpha-D-Galactose => alpha-D-Galactose 1-phosphate. ATP + alpha-D-Galactose <=> ADP + alpha-D-Galactose 1-phosphate (R01092, EC 2.7.1.6). Catalysed by galactokinase: galK (KXJ75_23125).
Step 2: alpha-D-Galactose 1-phosphate => UDP-alpha-D-galactose. UDP-glucose + alpha-D-Galactose 1-phosphate <=> D-Glucose 1-phosphate + UDP-alpha-D-galactose (R00955, EC 2.7.7.12). Catalysed by UDPglucose--hexose-1-phosphate uridylyltransferase: KXJ75_23120.

Reaction sequence 9:
Step 1: UDP-glucose => UDP-glucuronate. UDP-glucose + H2O + 2 NAD+ <=> UDP-glucuronate + 2 NADH + 2 H+ (R00286, EC 1.1.1.22). Catalysed by UDPglucose 6-dehydrogenase: KXJ75_19190.
Step 2: UDP-glucuronate <=> UDP-D-galacturonate (R01385, EC 5.1.3.6). Catalysed by UDP-glucuronate 4-epimerase: KXJ75_19195.

Reaction sequence 10 (genes listed for only part of it):
Step 1: 1,6-Anhydro-N-acetyl-beta-muramate => N-Acetylmuramic acid 6-phosphate. Reaction R12755. No gene is listed for this step.
Step 2: N-Acetylmuramic acid 6-phosphate => N-Acetylmuramate. N-Acetylmuramic acid 6-phosphate + H2O <=> N-Acetylmuramate + Orthophosphate (R11785, EC 3.1.3.105). Catalysed by N-acetyl-D-muramate 6-phosphate phosphatase: KXJ75_12505.
Step 3: N-Acetylmuramate => N-Acetylmuramic acid alpha-1-phosphate. N-Acetylmuramate + ATP <=> N-Acetylmuramic acid alpha-1-phosphate + ADP (R11024, EC 2.7.1.221). Catalysed by N-acetylmuramate 1-kinase: KXJ75_19255.
Step 4: N-Acetylmuramic acid alpha-1-phosphate => UDP-N-acetylmuramate. N-Acetylmuramic acid alpha-1-phosphate + UTP <=> UDP-N-acetylmuramate + Diphosphate (R11025, EC 2.7.7.99). Catalysed by N-acetyl-alpha-D-muramate 1-phosphate uridylyltransferase: KXJ75_19250.

Reaction sequence 11 (genes listed for only part of it):
Step 1: Sedoheptulose 7-phosphate <=> D-glycero-alpha-D-manno-Heptose 7-phosphate (R09769, EC 5.3.1.28). Catalysed by D-sedoheptulose 7-phosphate isomerase: lpcA.
Step 2: D-glycero-alpha-D-manno-Heptose 7-phosphate => D-glycero-alpha-D-manno-Heptose 1,7-bisphosphate. Reaction R09770. No gene is listed for this step.
Step 3: D-glycero-alpha-D-manno-Heptose 1,7-bisphosphate => D-glycero-alpha-D-manno-Heptose 1-phosphate. D-glycero-alpha-D-manno-Heptose 1,7-bisphosphate + H2O <=> D-glycero-alpha-D-manno-Heptose 1-phosphate + Orthophosphate (R09771, EC 3.1.3.83). Catalysed by D-glycero-D-manno-heptose 1,7-bisphosphate phosphatase: gmhB.
Step 4: D-glycero-alpha-D-manno-Heptose 1-phosphate => GDP-D-glycero-alpha-D-manno-heptose. Reaction R09772. No gene is listed for this step.

Further reactions:
- UDP-glucose <=> UDP-alpha-D-galactose (R00291, EC 5.1.3.2). Catalysed by UDP-glucose 4-epimerase: galE (KXJ75_18495), galE (KXJ75_23115).
- D-Glucose 1-phosphate => ADP-glucose. ATP + D-Glucose 1-phosphate <=> Diphosphate + ADP-glucose (R00948, EC 2.7.7.27). Catalysed by glucose-1-phosphate adenylyltransferase: glgC (KXJ75_02990), glgC (KXJ75_09750), glgC (KXJ75_14930).
- alpha-D-Glucose 6-phosphate <=> D-Fructose 6-phosphate (R13199, EC 5.3.1.9). Catalysed by glucose-6-phosphate isomerase: pgi (KXJ75_23840).
- N-Acetyl-D-glucosamine => N-Acetyl-alpha-D-glucosamine 1-phosphate. N-Acetyl-D-glucosamine + ATP <=> N-Acetyl-alpha-D-glucosamine 1-phosphate + ADP (R08968, EC 2.7.1.162, 2.7.1.-). Catalysed by N-acetylmuramate 1-kinase: KXJ75_19255.
- D-Fructose => D-Fructose 6-phosphate. ATP + D-Fructose <=> ADP + D-Fructose 6-phosphate (R00760, EC 2.7.1.4). Catalysed by fructokinase: KXJ75_03465, KXJ75_16500.

Name of this pathway: Biosynthesis of nucleotide sugars - Aeromonas sanarellii
KEGG pathway asaa01250
Class: Pathway map

Modules complete in this genome:
- CMP-KDO biosynthesis, ribulose-5P => CMP-KDO (M00063)
- ADP-LDmanHep biosynthesis, sedoheptulose-7P => ADP-LDmanHep (M00064)
- UDP-Glc biosynthesis, Glc => UDP-Glc (M00549)
- UDP-Gal biosynthesis, Gal => UDP-Gal (M00554)
- dTDP-L-Rha biosynthesis, Glc-1P => dTDP-L-Rha (M00793)
- UDP-GlcNAc biosynthesis, prokaryotes, Fru-6P => UDP-GlcNAc (M00909)
- UDP-MurNAc biosynthesis, Fru-6P => UDP-MurNAc (M00995)
- UDP-GlcA/GalA biosynthesis, UDP-Glc => UDP-GlcA => UDP-GalA (M00999)
- GDP-Man biosynthesis, Fru-6P => GDP-Man (M01000)
- dTDP-Qui4NAc biosynthesis, Glc-1P => dTDP-Qui4NAc (M01026)
